Organism: Homo sapiens
Category: Metabolite Pathway / Metabolic

## Reactions and transport
1. NADH + Dihydroxyacetone phosphate + Hydrogen Ion => NAD + Glycerol 3-phosphate; catalyst: Glycerol-3-phosphate dehydrogenase [NAD(+)], cytoplasmic (GPD1)
2. Oleoyl-CoA + Glycerol 3-phosphate => Coenzyme A + LPA(18:1(9Z)/0:0); catalyst: Glycerol-3-phosphate acyltransferase 1, mitochondrial (GPAM)
3. Nervonoyl-CoA + LPA(18:1(9Z)/0:0) => Coenzyme A + PA(18:1(9Z)/24:1(15Z)); catalyst: 1-acyl-sn-glycerol-3-phosphate acyltransferase alpha (AGPAT1)
4. PA(18:1(9Z)/24:1(15Z)) + Water => Phosphate + DG(18:1(9Z)/24:1(15Z)/0:0); catalyst: Phosphatidate phosphatase LPIN1 (LPIN1)
5. Eicosadienoyl-CoA + DG(18:1(9Z)/24:1(15Z)/0:0) => Coenzyme A + TG(18:1(9Z)/24:1(15Z)/20:2(11Z,14Z)); catalyst: Diacylglycerol O-acyltransferase 1 (DGAT1)

## Linked pathways
Glycolysis via Dihydroxyacetone phosphate

## Proteins
Glycerol-3-phosphate acyltransferase 1, mitochondrial (GPAM, Q9HCL2); Glycerol-3-phosphate dehydrogenase [NAD(+)], cytoplasmic (GPD1, P21695); 1-acyl-sn-glycerol-3-phosphate acyltransferase alpha (AGPAT1, Q99943); Diacylglycerol O-acyltransferase 1 (DGAT1, O75907); Phosphatidate phosphatase LPIN1 (LPIN1, Q14693)

## Metabolites
Coenzyme A; DG(18:1(9Z)/24:1(15Z)/0:0); Dihydroxyacetone phosphate; Eicosadienoyl-CoA; Glycerol 3-phosphate; Hydrogen Ion; LPA(18:1(9Z)/0:0); NAD; NADH; Nervonoyl-CoA; Oleoyl-CoA; PA(18:1(9Z)/24:1(15Z)); Phosphate; TG(18:1(9Z)/24:1(15Z)/20:2(11Z,14Z)); Water

## Summary
A triglyceride (TG, triacylglycerol, TAG, or triacylglyceride) is an ester derived from glycerol and three fatty acids. Triglycerides are the main constituents of body fat in humans and other animals, as well as vegetable fat. They are also present in the blood to enable the bidirectional transference of adipose fat and blood glucose from the liver, and are a major component of human skin oils. (Wikipedia) De novo biosynthesis of triglycerides is also known as the phosphatidic acid pathway, and it is mainly associated with the liver and adipose tissue. All membrane-localized enzymes are coloured dark green in the image. First, dihydroxyacetone phosphate (or glycerone phosphate) from glycolysis is used by the cytosolic enzyme glycerol-3-phosphate dehydrogenase [NAD(+)] to synthesize sn-glycerol 3-phosphate. Second, the mitochondrial outer membrane enzyme glycerol-3-phosphate acyltransferase esterifies an acyl-group to the sn-1 position of sn-glycerol 3-phosphate to form 1-acyl-sn-glycerol 3-phosphate (lysophosphatidic acid or LPA). The next three steps are localized to the endoplasmic reticulum membrane. The enzyme 1-acyl-sn-glycerol-3-phosphate acyltransferase converts LPA into phosphatidic acid (1,2-diacyl-sn-glycerol 3-phosphate) by esterifying an acyl-group to the sn-2 position of the glycerol backbone. Next, magnesium-dependent phosphatidate phosphatase catalyzes the conversion of phosphatidic acid into diacylglycerol. Last, the enzyme diacylglycerol O-acyltransferase synthesizes triacylglycerol from diacylglycerol and a fatty acyl-CoA.

## References
PMID 18238778, PMID 21873652, PMID 16214399, PMID 8944226, PMID 24549054, PMID 7772607, PMID 14702039, PMID 17974005

Pathway: De Novo Triacylglycerol Biosynthesis TG(18:1(9Z)/24:1(15Z)/20:2(11Z,14Z)) (SMP0033220, PW034122)